Path2Models BMID000000142809: Lysine degradation
Organism: Actinobacillus suis H91-0380
4 reactions and 3 genes.
The model assigns no subsystems; reactions are grouped by the KEGG pathway of their KEGG reaction, so a group may be only a fragment of its pathway. Arrows are two-way because the pipeline did not curate directions.

1. (S)-3-Hydroxybutanoyl-CoA:NAD+ oxidoreductase (MNXR2899_i), EC 1.1.1.157, 1.1.1.211, 1.1.1.35
   H(+) + NADH(2-) + acetoacetyl-CoA(4-) <-> (S)-3-hydroxybutanoyl-CoA(4-) + NAD(+)  (intracellular)
   Genes: ASU2_05250

2. (S)-3-Hydroxybutanoyl-CoA hydro-lyase (MNXR1863_i), EC 4.2.1.-, 4.2.1.116, 4.2.1.17, 4.2.1.55
   H2O + crotonoyl-CoA(4-) <-> (S)-3-hydroxybutanoyl-CoA(4-)  (intracellular)
   Genes: ASU2_05250

3. 2-Oxoadipate:lipoamde 2-oxidoreductase(decarboxylating and acceptor-succinylating) (MNXR48472_i), EC 1.2.4.2
   2 H(+) + 2-oxoadipate(2-) + Enzyme N6-(lipoyl)lysine <-> CO(2) + [Dihydrolipoyllysine-residue succinyltransferase] S-glutaryldihydrolipoyllysine  (intracellular)
   Genes: ASU2_02980

4. Glutaryl-CoA:dihydrolipoamide S-succinyltransferase (MNXR15077_i), EC 2.3.1.61
   dihydrolipoylprotein + glutaryl-CoA(5-) <-> CoA + [Dihydrolipoyllysine-residue succinyltransferase] S-glutaryldihydrolipoyllysine  (intracellular)
   Genes: ASU2_02975

Genes: ASU2_05250, ASU2_02980, ASU2_02975